Fructose and mannose metabolism in Campylobacter jejuni subsp. jejuni
Subsystem of 32022.895 (emmamglass/PATHGENN), a genome-scale metabolic model of Campylobacter jejuni subsp. jejuni. It holds 7 reactions and 9 genes.
The model file names no subsystems; reactions are grouped by the subsystem or pathway that their identifiers have in BiGG, VMH, KEGG or MetaCyc, so a group may be only a fragment of its pathway.
Identifiers like cjj:CJJ81176_0625 are KEGG genes, often of other species, which seem to stand in for this genome's matching genes.

1. D-Fructose 1-phosphate D-glyceraldehyde-3-phosphate-lyase (rxn38459_c), EC 4.1.2.13
   D-fructose-1-phosphate <=> D-Glyceraldehyde + Glycerone-phosphate  (cytosol)
   Genes: cjj:CJJ81176_0625

2. GDP-6-deoxy-D-mannose:NADP+ 4-oxidoreductase (rxn02440_c), EC 1.1.1.187, 1.1.1.281
   GDP-D-rhamnose + NADP <=> GDP-4-dehydro-D-rhamnose + NADPH + H+  (cytosol)
   Genes: cjj:CJJ81176_1426 or clx:CLAN_0158

3. GDP-6-deoxy-D-mannose:NAD+ 4-oxidoreductase (rxn02438_c), EC 1.1.1.187, 1.1.1.281
   GDP-D-rhamnose + NAD <=> NADH + H+ + GDP-4-dehydro-D-rhamnose  (cytosol)
   Genes: cjj:CJJ81176_1426 or clx:CLAN_0158

4. GDP-L-fucose synthase (rxn32399_c), EC 1.1.1.271
   NADPH + H+ + GDP-4-dehydro-D-rhamnose <=> GDP-L-fucose + NADP  (cytosol)
   Genes: cjy:QZ67_01568

5. D-Allose-6-Phosphate Aldose-Ketose-Isomerase (rxn08113_c), EC 5.3.1.-
   D-Allose 6-phosphate <=> Allulose 6-phosphate  (cytosol)
   Genes: pcay:FRD00_24375 or cjy:QZ67_00991 or hor:Hore_17930

6. Mannose-1-Phosphate Guanylyltransferase (rxn33633_c), EC 2.7.7.13
   D-Mannose1-phosphate + GTP => GDP-mannose + PPi  (cytosol)
   Genes: ful:C4N20_04100

7. D-Mannose 6-phosphate 1,6-phosphomutase (rxn32754_c), EC 5.4.2.8
   D-Mannose1-phosphate <=> D-mannose-6-phosphate  (cytosol)
   Genes: cjy:QZ67_01542